Cardiolipin Biosynthesis CL(11:0/a-15:0/18:2(9Z,11Z)/i-21:0) (SMP0186171)

Organism: Homo sapiens
Category: Metabolite Pathway / Metabolic

Description:
Cardiolipin (CL) is an important component of the inner mitochondrial membrane where it constitutes about 20% of the total lipid composition. It is essential for the optimal function of numerous enzymes that are involved in mitochondrial energy metabolism (Wikipedia). Cardiolipin biosynthesis occurs mainly in the mitochondria, but there also exists an alternative synthesis route for CDP-diacylglycerol that takes place in the endoplasmic reticulum. This second route may supplement this pathway. All membrane-localized enzymes are coloured dark green in the image. First, dihydroxyacetone phosphate (or glycerone phosphate) from glycolysis is used by the cytosolic enzyme glycerol-3-phosphate dehydrogenase [NAD(+)] to synthesize sn-glycerol 3-phosphate. Second, the mitochondrial outer membrane enzyme glycerol-3-phosphate acyltransferase esterifies an acyl-group to the sn-1 position of sn-glycerol 3-phosphate to form 1-acyl-sn-glycerol 3-phosphate (lysophosphatidic acid or LPA). Third, the enzyme 1-acyl-sn-glycerol-3-phosphate acyltransferase converts LPA into phosphatidic acid (PA or 1,2-diacyl-sn-glycerol 3-phosphate) by esterifying an acyl-group to the sn-2 position of the glycerol backbone. PA is then transferred to the inner mitochondrial membrane to continue cardiolipin synthesis. Fourth, magnesium-dependent phosphatidate cytidylyltransferase catalyzes the conversion of PA into CDP-diacylglycerol. Fifth, CDP-diacylglycerol--glycerol-3-phosphate 3-phosphatidyltransferase synthesizes phosphatidylglycerophosphate (PGP). Sixth, phosphatidylglycerophosphatase and protein-tyrosine phosphatase dephosphorylates PGP to form phosphatidylglycerol (PG). Last, cardiolipin synthase catalyzes the synthesis of cardiolipin by transferring a phosphatidyl group from a second CDP-diacylglycerol to PG. It requires a divalent metal cation cofactor.

Reactions among these elements:
1. Dihydroxyacetone phosphate + NADH => Glycerol 3-phosphate + NAD; catalyst: Glycerol-3-phosphate dehydrogenase [NAD(+)], cytoplasmic (GPD1)

Proteins:
Glycerol-3-phosphate dehydrogenase [NAD(+)], cytoplasmic (GPD1, P21695); 1-Acyl-sn-glycerol-3-phosphate acyltransferase epsilon (AGPAT5, Q9NUQ2); Phosphatidate cytidylyltransferase 2 (CDS2, O95674); CDP-diacylglycerol--glycerol-3-phosphate 3-phosphatidyltransferase, mitochondrial (PGS1, Q32NB8); Phosphatidylglycerophosphatase and protein-tyrosine phosphatase 1 (PTPMT1, Q8WUK0); Cardiolipin synthase (CRLS1, Q9UJA2); Glycerol-3-phosphate acyltransferase

Genes in the diagram:
GPAM

Metabolites:
Anteisopentadecanoyl-CoA; CDP-DG(18:2(9Z,11Z)/i-21:0); Coenzyme A; Cytidine monophosphate; Cytidine triphosphate; Dihydroxyacetone phosphate; Glycerol 3-phosphate; Hydrogen Ion; NAD; NADH; PG(16:0/16:0); Phosphate; Pyrophosphate; Undecanoyl-CoA; Water

References:
PMID 16678169, PMID 21173190, PMID 22409430, PMID 18238778, PMID 16460752, PMID 24549054, PMID 7772607, PMID 14702039, PMID 17974005